One subsystem of EMBL GEMs Arsenophonus symbiont of Lipoptena fortisetosa CB, a genome-scale metabolic model of Arsenophonus symbiont of Lipoptena fortisetosa CB: 50 reactions and 19 genes.
The model file names no subsystems; reactions are grouped by the subsystem or pathway that their identifiers have in BiGG, VMH, KEGG or MetaCyc, so a group may be only a fragment of its pathway.

reaction | equation | compartment | EC | gene rule | PMID
2',3'-cyclic-nucleotide phosphodiesterase (UMP) (periplasm) | 2',3'-Cyclic UMP + H2O -> 3'-UMP + H+ | periplasm | 3.1.4.16 | - | -
2',3'-cyclic-nucleotide phosphodiesterase (CMP) (periplasm) | 2',3'-Cyclic CMP + H2O -> 3'-cmp + H+ | periplasm | 3.1.4.16 | - | -
2',3'-cyclic-nucleotide phosphodiesterase (AMP) (periplasm) | 2',3'-Cyclic AMP + H2O -> 3'-AMP + H+ | periplasm | 3.1.4.16 | - | -
2',3'-cyclic-nucleotide phosphodiesterase (GMP) (periplasm) | 2',3'-Cyclic GMP + H2O -> 3'-GMP + H+ | periplasm | 3.1.4.16 | - | -
Adenylate kinase | AMP + ATP <-> 2 ADP | cytosol | 2.7.4.3 | WP_066283434.1 | -
Adentylate kinase (GTP) | AMP + GTP <-> ADP + GDP | cytosol | 2.7.4.4 | WP_066283434.1 | -
Adentylate kinase (ITP) | AMP + ITP <-> ADP + IDP | cytosol | - | WP_066283434.1 | -
Adenylate cyclase | ATP -> CAMP + Diphosphate | cytosol | 4.6.1.1 | WP_066283941.1 | -
3',5'-cyclic-nucleotide phosphodiesterase | CAMP + H2O -> AMP + H+ | cytosol | 3.1.4.53 | - | -
Adenosine kinase | Adenosine + ATP -> ADP + AMP + H+ | cytosol | 2.7.1.74 | WP_066283434.1 | -
Ap4A synthetase | 2 ATP + H+ -> P1,P4-Bis(5'-adenosyl) tetraphosphate + Diphosphate | cytosol | 2.7.7 | WP_066282731.1 | -
Ap4A hydrolase | P1,P4-Bis(5'-adenosyl) tetraphosphate + H2O -> 2 ADP + 2 H+ | cytosol | 3.6.1.41 | WP_066283505.1 | -
Cytosine deaminase | Cytosine + H+ + H2O -> Ammonium + Uracil | cytosol | 3.5.4.1 | WP_071889668.1 | -
Cytidylate kinase (CMP) | ATP + CMP <-> ADP + CDP | cytosol | 2.7.4.25 | WP_066283875.1 | -
Nucleoside-diphosphate kinase (ATP:CDP) | ATP + CDP <-> ADP + CTP | cytosol | 2.7.4.6 | WP_066283434.1 | -
Ribonucleoside-diphosphate reductase (CDP) | CDP + Reduced thioredoxin -> DCDP + H2O + Oxidized thioredoxin | cytosol | 1.17.4.1 | WP_066284048.1 or (WP_066283526.1 and WP_066283530.1) or (WP_066283526.1 and WP_066283530.1 and WP_066284048.1) | -
Cytidylate kinase (dCMP) | ATP + DCMP <-> ADP + DCDP | cytosol | 2.7.4.25 | WP_066283875.1 | -
Nucleoside-diphosphate kinase (ATP:dCDP) | ATP + DCDP <-> ADP + DCTP | cytosol | 2.7.4.6 | WP_066283434.1 | -
DCTP deaminase | DCTP + H+ + H2O -> DUTP + Ammonium | cytosol | 3.5.4.13 | WP_066283260.1 | -
DUTP diphosphatase | DUTP + H2O -> DUMP + H+ + Diphosphate | cytosol | 3.6.1.23 | WP_066282779.1 | -
Thymidylate synthase | DUMP + 5,10-Methylenetetrahydrofolate -> 7,8-Dihydrofolate + DTMP | cytosol | 2.1.1.45 | WP_066283482.1 | -
DTMP kinase | ATP + DTMP <-> ADP + DTDP | cytosol | 2.7.4.9 | WP_066282674.1 | -
Nucleoside-diphosphate kinase (ATP:dTDP) | ATP + DTDP <-> ADP + DTTP | cytosol | 2.7.4.6 | WP_066283434.1 | -
Uridylate kinase (dUMP) | ATP + DUMP <-> ADP + DUDP | cytosol | 2.7.4.9 | WP_066282536.1 | -
Nucleoside-diphosphate kinase (ATP:dUDP) | ATP + DUDP <-> ADP + DUTP | cytosol | 2.7.4.6 | WP_066283434.1 | -
Guanylate kinase (GMP:ATP) | ATP + GMP <-> ADP + GDP | cytosol | 2.7.4.8 | WP_066283012.1 | -
Hypoxanthine phosphoribosyltransferase (Hypoxanthine) | Hypoxanthine + 5-Phospho-alpha-D-ribose 1-diphosphate -> IMP + Diphosphate | cytosol | 2.4.2.8 | WP_066283072.1 | -
Nucleoside-diphosphate kinase (ATP:GDP) | ATP + GDP <-> ADP + GTP | cytosol | 2.7.4.6 | WP_066283434.1 | -
Nucleoside-diphosphate kinase (ATP:UDP) | ATP + UDP <-> ADP + UTP | cytosol | 2.7.4.6 | WP_066283434.1 | -
Nicotinate-nucleotide adenylyltransferase | ATP + H+ + Nicotinate D-ribonucleotide <-> Deamino-NAD+ + Diphosphate | cytosol | 2.7.7.18 | WP_066283921.1 | -
5'-nucleotidase (XMP) | H2O + Xanthosine 5'-phosphate -> Phosphate + Xanthosine | periplasm | 3.1.3.5 | - | -
5'-nucleotidase (dIMP) (periplasm) | DIMP + H2O -> Deoxyinosine + Phosphate | periplasm | - | - | -
5'-nucleotidase (CMP) | CMP + H2O -> Cytidine + Phosphate | periplasm | 3.1.3.91 | - | -
5'-nucleotidase (dTMP) | DTMP + H2O -> Phosphate + Thymidine | periplasm | 3.1.3.89 | - | -
5'-nucleotidase (dGMP) | DGMP + H2O -> Deoxyguanosine + Phosphate | periplasm | 3.1.3.89 | - | -
5'-nucleotidase (GMP) | GMP + H2O -> Guanosine + Phosphate | periplasm | 3.1.3.5 | - | -
Nucleoside-triphosphatase (ITP) | H2O + ITP -> H+ + IDP + Phosphate | cytosol | 3.6.1.5 | - | -
Nucleoside-triphosphatase (GTP) (periplasm) | GTP + H2O -> GDP + H+ + Phosphate | periplasm | 3.6.5.6 | - | -
Ribonucleoside-diphosphate reductase (ADP) | ADP + Reduced thioredoxin -> DADP + H2O + Oxidized thioredoxin | cytosol | 1.17.4.1 | WP_066284048.1 or (WP_066283526.1 and WP_066283530.1) or (WP_066283526.1 and WP_066283530.1 and WP_066284048.1) | -
Deoxyadenylate kinase | ATP + DAMP <-> ADP + DADP | cytosol | 2.7.4.3 | WP_066283434.1 or WP_066283634.1 | -
Nucleoside-diphosphate kinase (ATP:dADP) | ATP + DADP <-> ADP + DATP | cytosol | 2.7.4.6 | WP_066283434.1 | -
Nucleoside triphosphate pyrophosphorylase (datp) | DATP + H2O -> DAMP + H+ + Diphosphate | cytosol | 3.6.1.19 | WP_066284071.1 | -
Ribonucleoside-diphosphate reductase (GDP) | GDP + Reduced thioredoxin -> DGDP + H2O + Oxidized thioredoxin | cytosol | 1.17.4.1 | WP_066284048.1 or (WP_066283526.1 and WP_066283530.1) or (WP_066283526.1 and WP_066283530.1 and WP_066284048.1) | -
Deoxyguanylate kinase (dGMP:ATP) | ATP + DGMP <-> ADP + DGDP | cytosol | 2.7.4.8 | WP_066283012.1 | -
Nucleoside-diphosphate kinase (ATP:dGDP) | ATP + DGDP <-> ADP + DGTP | cytosol | 2.7.4.6 | WP_066283434.1 | -
Nucleoside triphosphate pyrophosphorylase (dgtp) | DGTP + H2O -> DGMP + H+ + Diphosphate | cytosol | 3.6.1.19 | - | -
Ribonucleoside-diphosphate reductase (GDP) (glutaredoxin) | GDP + Glutaredoxin (reduced) -> DGDP + Glutaredoxin (oxidized) + H2O | cytosol | - | - | -
Ribonucleoside-diphosphate reductase (UDP) | Reduced thioredoxin + UDP -> DUDP + H2O + Oxidized thioredoxin | cytosol | 1.17.4.1 | WP_066284048.1 or (WP_066283526.1 and WP_066283530.1) or (WP_066283526.1 and WP_066283530.1 and WP_066284048.1) | -
Ribonucleoside-triphosphate reductase (ATP) (flavodoxin) | ATP + Flavodoxin (reduced) - obsolete -> DATP + H2O + Flavodoxin (oxidized) - obsolete | cytosol | - | - | -
UMP kinase | ATP + UMP <-> ADP + UDP | cytosol | 2.7.4.4 | WP_066282536.1 or WP_066283875.1 | -

Genes: WP_066283434.1, WP_066283941.1, WP_066283505.1, WP_066282731.1, WP_071889668.1, WP_066283875.1, WP_066283634.1, WP_066283260.1, WP_066283012.1, WP_066282674.1, WP_066282779.1, WP_066283072.1, WP_066283921.1, WP_066284071.1, WP_066284048.1, WP_066283526.1, WP_066283530.1, WP_066283482.1, WP_066282536.1

Subsystem: Nucleotide Salvage Pathway